starch degradation V in an organism or community that the file does not name
Subsystem of MAG4 (Sahak212/metabolic_models), a genome-scale metabolic model of an organism or community that the file does not name. It holds 9 reactions and 5 genes.

reaction | equation | compartment | EC | gene rule | PMID
rxn00778_c0: D-Ribose 1,5-phosphomutase | Ribose 1-phosphate ⇌ ribose-5-phosphate | cytosol | 5.4.2.7, 2.7.5.6 | contig_2_508019_509182 | -
rxn06096_c0: 1,4-alpha-D-Glucan:orthophosphate alpha-D-glucosyltransferase | Phosphate + Starch → Glucose-1-phosphate + Amylose | cytosol | 2.4.1.1 | contig_1_14787_12724 or contig_3_357631_356042 | -
rxn10363_c0: glycogen phosphorylase | Phosphate + branching glycogen ⇌ Glucose-1-phosphate + glycogen(n-1)branch | cytosol | 2.4.1.1 | contig_1_14787_12724 or contig_3_357631_356042 | -
rxn08126_c0: Amylomaltase (maltotriose) | Maltose + Amylotriose ⇌ D-Glucose + Maltotetraose | cytosol | 3.2.1.33, 2.4.1.25, 2.4.1.3 | contig_2_143023_144954 or contig_4_1363956_1362004 | -
rxn08127_c0: Amylomaltase (maltotetraose) | Maltose + Maltotetraose ⇌ D-Glucose + Maltopentaose | cytosol | 3.2.1.33, 2.4.1.25, 2.4.1.3 | contig_2_143023_144954 or contig_4_1363956_1362004 | -
rxn08128_c0: Amylomaltase (maltopentaose) | Maltose + Maltopentaose ⇌ D-Glucose + Maltohexaose | cytosol | 3.2.1.33, 2.4.1.25, 2.4.1.3 | contig_2_143023_144954 or contig_4_1363956_1362004 | -
rxn08129_c0: Amylomaltase (maltohexaose) | Maltose + Maltohexaose ⇌ D-Glucose + Maltoheptaose | cytosol | 3.2.1.33, 2.4.1.25, 2.4.1.3 | contig_2_143023_144954 or contig_4_1363956_1362004 | -
rxn15115_c0: D-Ribose 1,5-phosphomutase | Ribose 1-phosphate ⇌ alpha-D-Ribose 5-phosphate | cytosol | 5.4.2.7, 2.7.5.6 | contig_2_508019_509182 | -
rxn15594_c0: R06185 | Phosphate + Dextrin → Glucose-1-phosphate + Amylose | cytosol | 2.4.1.1 | contig_1_14787_12724 or contig_3_357631_356042 | -